Cardiolipin Biosynthesis CL(13:0/i-18:0/19:0/i-24:0) (SMP0272839)

Organism: Mus musculus
Category: Metabolite Pathway / Metabolic

Description:
Cardiolipin (CL) is an important component of the inner mitochondrial membrane where it constitutes about 20% of the total lipid composition. It is essential for the optimal function of numerous enzymes that are involved in mitochondrial energy metabolism (Wikipedia). Cardiolipin biosynthesis occurs mainly in the mitochondria, but there also exists an alternative synthesis route for CDP-diacylglycerol that takes place in the endoplasmic reticulum. This second route may supplement this pathway. All membrane-localized enzymes are coloured dark green in the image. First, dihydroxyacetone phosphate (or glycerone phosphate) from glycolysis is used by the cytosolic enzyme glycerol-3-phosphate dehydrogenase [NAD(+)] to synthesize sn-glycerol 3-phosphate. Second, the mitochondrial outer membrane enzyme glycerol-3-phosphate acyltransferase esterifies an acyl-group to the sn-1 position of sn-glycerol 3-phosphate to form 1-acyl-sn-glycerol 3-phosphate (lysophosphatidic acid or LPA). Third, the enzyme 1-acyl-sn-glycerol-3-phosphate acyltransferase converts LPA into phosphatidic acid (PA or 1,2-diacyl-sn-glycerol 3-phosphate) by esterifying an acyl-group to the sn-2 position of the glycerol backbone. PA is then transferred to the inner mitochondrial membrane to continue cardiolipin synthesis. Fourth, magnesium-dependent phosphatidate cytidylyltransferase catalyzes the conversion of PA into CDP-diacylglycerol. Fifth, CDP-diacylglycerol--glycerol-3-phosphate 3-phosphatidyltransferase synthesizes phosphatidylglycerophosphate (PGP). Sixth, phosphatidylglycerophosphatase and protein-tyrosine phosphatase dephosphorylates PGP to form phosphatidylglycerol (PG). Last, cardiolipin synthase catalyzes the synthesis of cardiolipin by transferring a phosphatidyl group from a second CDP-diacylglycerol to PG. It requires a divalent metal cation cofactor.

References:
PMID 3027100, PMID 3755721, PMID 3015943, PMID 1721057, PMID 16682971, PMID 16141072